A KEGG organism pathway
Organism: Mycoplasmopsis edwardii (Prokaryotes > Bacteria > Mycoplasmatota > Mycoplasmopsis)
The steps and any description are KEGG's general ones. This genome's genes are matched to them by orthology.

## Reactions
* 2-Oxoglutarate => Succinyl-CoA. 2-Oxoglutarate + CoA + NAD+ <=> Succinyl-CoA + CO2 + NADH + H+ (R08549, EC 1.2.1.105). Catalysed by dihydrolipoyl dehydrogenase: pdhD_1 (NCTC10132_00447), trxB_1 (NCTC10132_01045).
* 2-Oxoadipate => Glutaryl-CoA. 2-Oxoadipate + CoA + NAD+ <=> Glutaryl-CoA + CO2 + NADH + H+ (R01933, EC 1.2.1.-). Catalysed by dihydrolipoyl dehydrogenase: pdhD_1, trxB_1.
* Pyruvate => Acetyl-CoA. Pyruvate + CoA + NAD+ <=> Acetyl-CoA + CO2 + NADH + H+ (R00209, EC 1.2.1.104). Catalysed by pyruvate dehydrogenase E1 component subunit beta: pdhB (NCTC10132_00443); dihydrolipoyl dehydrogenase: pdhD_1, trxB_1; pyruvate dehydrogenase E2 component (dihydrolipoyllysine-residue acetyltransferase): pdhC_2 (NCTC10132_00445).
* 3-Methyl-2-oxobutanoic acid => 2-Methylpropanoyl-CoA. 3-Methyl-2-oxobutanoic acid + CoA + NAD+ <=> 2-Methylpropanoyl-CoA + CO2 + NADH + H+ (R01210, EC 1.2.1.25). Catalysed by 2-oxoisovalerate dehydrogenase E1 component subunit alpha: pdhA (NCTC10132_00440); dihydrolipoyl dehydrogenase: pdhD_1, trxB_1; 2-oxoisovalerate dehydrogenase E2 component (dihydrolipoyl transacylase): pdhC_3 (NCTC10132_00446).
* (S)-3-Methyl-2-oxopentanoic acid => (S)-2-Methylbutanoyl-CoA. (S)-3-Methyl-2-oxopentanoic acid + CoA + NAD+ <=> (S)-2-Methylbutanoyl-CoA + CO2 + NADH + H+ (R03171, EC 1.2.1.25). Catalysed by 2-oxoisovalerate dehydrogenase E1 component subunit alpha: pdhA; dihydrolipoyl dehydrogenase: pdhD_1, trxB_1; 2-oxoisovalerate dehydrogenase E2 component (dihydrolipoyl transacylase): pdhC_3.
* 4-Methyl-2-oxopentanoate => 3-Methylbutanoyl-CoA. 4-Methyl-2-oxopentanoate + CoA + NAD+ <=> 3-Methylbutanoyl-CoA + CO2 + NADH + H+ (R01651, EC 1.2.1.25). Catalysed by 2-oxoisovalerate dehydrogenase E1 component subunit alpha: pdhA; dihydrolipoyl dehydrogenase: pdhD_1, trxB_1; 2-oxoisovalerate dehydrogenase E2 component (dihydrolipoyl transacylase): pdhC_3.

This pathway is 2-Oxocarboxylic acid metabolism - Mycoplasmopsis edwardii.
KEGG pathway medw01210
Class: Pathway map

2-Oxocarboxylic acids, also called 2-oxo acids and alpha-keto acids, are the most elementary set of metabolites that includes pyruvate (2-oxopropanoate), 2-oxobutanoate, oxaloacetate (2-oxosuccinate) and 2-oxoglutarate. This diagram illustrates the architecture of chain extension and modification reaction modules for 2-oxocarboxylic acids. The chain extension module RM001 is a tricarboxylic pathway where acetyl-CoA derived carbon is used to extend the chain length by one. The chain modification modules RM002 (including RM032) and RM033, together with a reductive amination step (RC00006 or RC00036), generate basic and branched-chain amino acids, respectively. The modification module RM030 is used in the biosynthesis of glucosinolates, a class of plant secondary metabolites, for conversion to oxime followed by addition of thio-glucose moiety. Furthermore, the chain extension from 2-oxoadipate to 2-oxosuberate is followed by coenzyme B biosynthesis in methonogenic archaea.
